One subsystem of EMBL GEMs Ruminococcus champanellensis 18P13 JCM 17042 type strain 18P13, a genome-scale metabolic model of Ruminococcus champanellensis 18P13 JCM 17042 type strain 18P13: 20 reactions and 18 genes.
The model file names no subsystems; reactions are grouped by the subsystem or pathway that their identifiers have in BiGG, VMH, KEGG or MetaCyc, so a group may be only a fragment of its pathway.

1. 4-aminobutyrate transaminase, EC 2.6.1.19
   4-Aminobutanoate + 2-Oxoglutarate → L-Glutamate + Succinic semialdehyde  (cytosol)
   Genes: RUM_RS00225 [WP_015557237_1]

2. N-acetylglutamate synthase, EC 2.3.1.1
   Acetyl-CoA + L-Glutamate → N-Acetyl-L-glutamate + CoA + H+  (cytosol)
   Genes: argJ [WP_015559243_1]

3. Acetylglutamate kinase, EC 2.7.2.8
   N-Acetyl-L-glutamate + ATP → N-Acetyl-L-glutamyl 5-phosphate + ADP  (cytosol)
   Genes: argB [WP_015559244_1]

4. N-acetyl-g-glutamyl-phosphate reductase, EC 1.2.1.38
   N-Acetyl-L-glutamate 5-semialdehyde + NADP+ + Phosphate ⇌ N-Acetyl-L-glutamyl 5-phosphate + H+ + NADPH  (cytosol)
   Genes: argC [WP_015559242_1]

5. Acetylornithine transaminase, EC 2.6.1.11
   N2-Acetyl-L-ornithine + 2-Oxoglutarate ⇌ N-Acetyl-L-glutamate 5-semialdehyde + L-Glutamate  (cytosol)
   Genes: RUM_RS11415 [WP_015559245_1]

6. Glutamate 5-kinase, EC 2.7.2.11
   ATP + L-Glutamate → ADP + L-Glutamate 5-phosphate  (cytosol)
   Genes: proB [WP_081460072_1]

7. Glutamate-5-semialdehyde dehydrogenase, EC 1.2.1.41
   L-Glutamate 5-phosphate + H+ + NADPH → L-Glutamate 5-semialdehyde + NADP+ + Phosphate  (cytosol)
   Genes: RUM_RS00075 [WP_015557210_1]

8. L-glutamate 5-semialdehyde dehydratase (spontaneous)
   L-Glutamate 5-semialdehyde → 1-Pyrroline-5-carboxylate + H+ + H2O  (cytosol)
   Genes: none (spontaneous)

9. Pyrroline-5-carboxylate reductase, EC 1.5.1.2
   1-Pyrroline-5-carboxylate + 2 H+ + NADPH → NADP+ + L-Proline  (cytosol)
   Genes: WP_041326709.1

10. Pyrroline-5-carboxylate reductase(nadh), EC 1.5.99.8
   1-Pyrroline-5-carboxylate + 2 H+ + NADH → NAD+ + L-Proline  (cytosol)
   Genes: WP_041326709.1

11. Adenosylmethionine decarboxylase, EC 4.1.1.50
   S-Adenosyl-L-methionine + H+ → S-Adenosylmethioninamine + CO2  (cytosol)
   Genes: speD [WP_041326359_1]

12. Spermidine synthase, EC 2.5.1.16
   S-Adenosylmethioninamine + Putrescine → 5-Methylthioadenosine + H+ + Spermidine  (cytosol)
   Genes: speE [WP_015558667_1]

13. Methylthioadenosine nucleosidase, EC 3.2.2.9
   5-Methylthioadenosine + H2O → 5-Methylthio-D-ribose + Adenine  (cytosol)
   Genes: RUM_RS08180 [WP_015558665_1]

14. Carbamoyl-phosphate synthase (glutamine-hydrolysing), EC 6.3.5.5
   2 ATP + L-Glutamine + H2O + Bicarbonate → 2 ADP + Carbamoyl phosphate + L-Glutamate + 2 H+ + Phosphate  (cytosol)
   Genes: RUM_RS09090 [WP_015558824_1] or (RUM_RS09090 [WP_015558824_1] and carB [WP_015558825_1])

15. Ornithine carbamoyltransferase, EC 2.1.3.3
   Carbamoyl phosphate + Ornithine ⇌ L-Citrulline + H+ + Phosphate  (cytosol)
   Genes: argF [WP_015559247_1]

16. Argininosuccinate synthase, EC 6.3.4.5
   L-Aspartate + ATP + L-Citrulline → AMP + N(omega)-(L-Arginino)succinate + H+ + Diphosphate  (cytosol)
   Genes: RUM_RS11380 [WP_015559238_1]

17. Argininosuccinate lyase, EC 4.3.2.1
   N(omega)-(L-Arginino)succinate ⇌ L-Arginine + Fumarate  (cytosol)
   Genes: argH [WP_015559240_1]

18. Arginine decarboxylase, EC 4.1.1.19
   L-Arginine + H+ → Agmatine + CO2  (cytosol)
   Genes: WP_015558666.1

19. Agmatinase, EC 3.5.3.11
   Agmatine + H2O → Putrescine + Urea  (cytosol)
   Genes: speB [WP_015558668_1]

20. Ornithine Decarboxylase, EC 4.1.1.17
   H+ + Ornithine → CO2 + Putrescine  (cytosol)
   Genes: WP_015558666.1

Subsystem: Arginine and proline metabolism